Exchange and demand reactions in an organism or community that the file does not name
Subsystem of GCF_916862475 (apachecolab/GEM-Generation-Pipeline), a genome-scale metabolic model of an organism or community that the file does not name. It holds 245 reactions.

Boundary reactions, extracellular space, both ways: (S)-Propane-1,2-diol; 2',3'-Cyclic AMP; 2',3'-Cyclic CMP; 2',3'-Cyclic GMP; 2',3'-Cyclic UMP; 2,5-diketo-D-gluconate; N 2 methyl 3 5 dinitrophenyl 4 methyl 3 5 dinitroaniline; 2-Phosphoglycolate; N N bis 3 5 dinitrotolyl amine; 3 AMP; 3 CMP; 3-Methylbutanoic acid; 3 UMP; 4-Hydroxy-benzyl alcohol; 4-Hydroxyphenylacetate; 4 Oxopentanoate; 5'-deoxyribose; 5-Methylcytosine; 5-Methylthio-5-deoxy-D-ribulose 1-phosphate; L-alanine-D-glutamate-meso-2,6-diaminoheptanedioate-D-alanine; L-alanine-L-glutamate; L-Cysteate; 3 Hydroxy 4Z decenic acid; Acetate; Acetaldehyde; N-Acetyl-D-glucosamine; N-Acetyl-D-mannosamine; Cis-Aconitate; O-Acetyl-L-serine; R Acetoin; Acetyl-cystine-bimane; Acetamide; Adenine; Ala L asp L; Ala L glu L; L-Alanine; L alaninylhistidine; L alaninylleucine; L alaninylthreonine; L alaninyltryptophan; N-Acetyl-D-glucosamine(anhydrous)N-Acetylmuramic acid; Ampicillin; L-Arabinose; Arbutin 6-phosphate; Arbutin; L-Arginine; L-Ascorbate; L-Asparagine; Arsenite; Arsenate; D-Aspartate; L-Aspartate; Bimane; Biotin; Butyrate (n-C4:0); Butanesulfonate; Butanesulfonate; Benzoate; Benzaldehyde; Benzyl alcohol; Calcium; L-Carnosine; Cellobiose; Cys Gly; Choline; Choline sulfate; Chsterol c; Trans-Cinnamate; Citrate; Chloride; Chloramphenicol; Carboxymycobactin T (R=8 carbon, final carbon is carboxyl group); CO2; Carbon monoxide; Coenzyme A; Co2+; L-Carnitine; Copper; Hydrogen cyanide; L-Cysteine; Cytidine; Decanoate (n-C10:0); Dimethyl sulfone; Deoxyribose; DTMP; 1-deoxy-D-xylulose; Enterochelin; Ethanolamine; Ethanesulfonate; Ethanesulfonate; Fe2+; Iron (Fe3+); Fe(III)dicitrate; Ferrypyoverdine P putida KT2440 specific; Fe-enterobactin; Folate; D-Fructose; Fumarate; Sn-Glycero-3-phosphocholine; Sn-Glycero-3-phosphoethanolamine; Beta D-Galactose; D-Galactose; Galactitol; D-Glucosamine; D-Glucose; L-Glutamine; L-Glutamate; Gly asn L; Gly asp L; Glycine; Gly glu L; Gly pro L C7H12N2O3; D-Glyceraldehyde; Glycine betaine; Glycerol 3-phosphate; Glycerol; Glycolate; L glycinylglutamine; L glycinylglutamate; Glycylglycine; L Glycinylmethionine; Glycylphenylalanine; L glycinylserine; Guanosine; Oxidized glutathione; Reduced glutathione; Guanine; Hydrogen peroxide; H2O; Hydrogen sulfide; H+; Hexanesulfonate; 3-[(3aS,4S,5R,7aS)-5-hydroxy-7a-methyl-1-oxo-octahydro-1H-indene-4-carboxylate; L-Histidine; L histidinylglycine; L histidinylhistidine; Hexanoate (n-C6:0); Hypoxanthine; Isocitrate; L-Isoleucine; Indole 3 acetate; Indole; Myo-Inositol; Isethionic acid; Iron bound extracellular staphyloferrin A; Iron bound extracellular staphyloferrin B; Isethionate; Potassium; D-Lactate; L-Lactate.
Boundary reactions, extracellular space, both ways: Lactose; L-Leucine; Leucylleucine; L-Lysine; M-Xylene; L-Malate; Maltose; Maltoheptaose; D-Mannose; Melibiose; Methanol; Met L ala L C8H16N2O3S; D-Methionine; L-Methionine; L methionine R oxide; L Methionine S oxide; Magnesium; Manganese; D-Mannitol; Molybdate; Methanesulfonate; Sodium; Ammonium; Nickel; NMN; Nitrite; Nitric oxide; O2; Octanoate (n-C8:0); Ornithine; Oxalate; P-methyltoluene; Phenylacetaldehyde; Phenethylamine; Pentanesulfonate; L-Phenylalanine; 10 Phenyldecanoic acid; Protoheme; 9 Phenylnonanoic acid; Phosphate; (R)-Pantothenate; Propionate (n-C3:0); L-Proline; L-Prolinylglycine; Proline-histidine-glutamine tripeptide; Putrescine; Pyridoxine; Pyoverdine P putida specific; Pyruvate; Raffinose; D-Ribose; Riboflavin C17H20N4O6; L-Rhamnose; Salicylate; Salmochelin-S4; Salmochelin-S4-Fe-III; D-Sorbitol; Selenate; L-Serine; Serine-glutamine-glycine tripeptide; Selenite; Sulfite; Sulfate; Spermidine; Staphyloferrin A; Staphyloferrin B; Succinate; Sucrose; Sulfoacetate; Sulfoacetate; D-tartrate; Taurine; Thiocyanate; Tetrathionate; Thiamin; L-Threonine; Thymine; 2 4 6 Trinitrotoluene; Toluene; Trehalose; L-Tryptophan; Thiosulfate; Tetracycline; L-Tyrosine; UDP-N-acetyl-3-O-(1-carboxyvinyl)-D-glucosamine; Undecaprenyl phosphate; Uracil; Urea; Uridine; L-Valine; Xanthine; D-Xylose; Zinc.
Boundary reactions, cytosol, leaves the system: Heme O C49H56FeN4O5; Siroheme.